A KEGG organism pathway
Organism: Chlamydia trachomatis D/SotonD5 (Prokaryotes > Bacteria > Chlamydiota > Chlamydia)
Genes are placed on KEGG's reference pathway by orthology. The organism may not use every step.

## Genes
SOTOND5_00844: DNA mismatch repair protein MutS [K03555]
SOTOND5_00609: DNA mismatch repair protein [K03572]
SOTOND5_00644: DNA-dependent helicase II [K03657; EC 5.6.2.4]
SOTOND5_00343: exodeoxyribonuclease VII large subunit [K03601; EC 3.1.11.6]
SOTOND5_00344: exodeoxyribonuclease VII small subunit [K03602; EC 3.1.11.6]
SOTOND5_00472: ssDNA exonuclease RecJ [K07462; EC 3.1.-.-]
SOTOND5_00046: single-stranded DNA-binding protein [K03111]
SOTOND5_00578: DNA polymerase III subunit alpha [K02337; EC 2.7.7.7]
SOTOND5_00078: DNA polymerase III subunit beta [K02338; EC 2.7.7.7]
SOTOND5_00192: DNA polymerase III subunit delta' [K02343; EC 2.7.7.7]
SOTOND5_00349: DNA polymerase III subunits gamma and tau [K02343; EC 2.7.7.7]
SOTOND5_00049: hypothetical protein [K02340; EC 2.7.7.7]
SOTOND5_00270: DNA polymerase III subunit epsilon [K02342; EC 2.7.7.7]
SOTOND5_00568: DNA polymerase III subunit epsilon [K02342; EC 2.7.7.7]
SOTOND5_00150: NAD-dependent DNA ligase LigA [K01972; EC 6.5.1.2]

The pathway described above: Mismatch repair - Chlamydia trachomatis D/SotonD5
KEGG pathway ctro03430
Class: Genetic Information Processing > Replication and repair

DNA mismatch repair (MMR) is a highly conserved biological pathway that plays a key role in maintaining genomic stability. MMR corrects DNA mismatches generated during DNA replication, thereby preventing mutations from becoming permanent in dividing cells. MMR also suppresses homologous recombination and was recently shown to play a role in DNA damage signaling. Defects in MMR are associated with genome-wide instability, predisposition to certain types of cancer including HNPCC, resistance to certain chemotherapeutic agents, and abnormalities in meiosis and sterility in mammalian systems. The Escherichia coli MMR pathway has been extensively studied and is well characterized. In E. coli, the mismatch-activated MutS-MutL-ATP complex licenses MutH to incise the nearest unmethylated GATC sequence. UvrD and an exonuclease generate a gap. This gap is filled by pol III and DNA ligase. The GATC sites are then methylated by Dam. Several human MMR proteins have been identified based on their homology to E. coli MMR proteins. These include human homologs of MutS and MutL. Although E. coli MutS and MutL proteins are homodimers, human MutS and MutL homologs are heterodimers. The role of hemimethylated dGATC sites as a signal for strand discrimination is not conserved from E. coli to human. Human MMR is presumed to be nick-directed in vivo, and is thought to discriminate daughter and template strands using a strand-specific nick.
